lane122s000606_bin.1.o (franciscozorrilla/soil_auxo): Methylglyoxal Metabolism
Organism: an organism or community that the file does not name
5 reactions and 3 genes.
The model file names no subsystems; reactions are grouped by the subsystem or pathway that their identifiers have in BiGG, VMH, KEGG or MetaCyc, so a group may be only a fragment of its pathway.

1. Aminoacetone:oxygen oxidoreductase(deaminating)(flavin-containing), EC 1.4.3.21, 1.4.3.4, 1.4.3.6
   Aminoacetone + H2O + O2 => Hydrogen peroxide + Methylglyoxal + Ammonium  (cytosol)
   Rhea 28186, 28187; KEGG R02529; MetaNetX MNXR95149

2. Aldose reductase (methylglyoxal), EC 1.1.1.-
   H+ + Methylglyoxal + NADPH => Acetol cytosol + NADP+  (cytosol)
   Genes: k141_573080_flag_1_multi_2_0000_len_2366_1
   Rhea 27986, 27987; KEGG R02528; MetaNetX MNXR95788

3. Lactoylglutathione lyase, EC 4.4.1.5
   Reduced glutathione + Methylglyoxal => (R)-S-Lactoylglutathione  (cytosol)
   Genes: k141_632071_flag_1_multi_4_0000_len_3173_1
   Rhea 19069, 19070; KEGG R02530; MetaNetX MNXR100355

4. Hydroxyacylglutathione hydrolase, EC 3.1.2.6
   H2O + (R)-S-Lactoylglutathione => Reduced glutathione + H+ + D-Lactate  (cytosol)
   Genes: k141_300639_flag_1_multi_3_0000_len_2384_3
   Rhea 25245, 25246; KEGG R01736; MetaNetX MNXR100353

5. Methylglyoxal synthase, EC 4.2.3.3
   Dihydroxyacetone phosphate => Methylglyoxal + Phosphate  (cytosol)
   Genes: none (spontaneous)
   Rhea 17937, 17938; KEGG R01016; MetaNetX MNXR101551